KBase model GCF_000191545.1: Inorganic Ion Transport and Metabolism
Organism: Lactobacillus amylovorus
6 reactions and 14 genes.
The model file names no subsystems; reactions are grouped by the subsystem or pathway that their identifiers have in BiGG, VMH, KEGG or MetaCyc, so a group may be only a fragment of its pathway.

1. Cadmium-translocating P-type ATPase (rxn05516_c0), EC 3.6.3.3, 3.6.3.46, 3.A.3.-.-
   H2O [cytosol] + ATP [cytosol] + Cd2+ [cytosol] → ADP [cytosol] + Phosphate [cytosol] + H+ [cytosol] + Cd2+ [extracellular space]
   Genes: LAC30SC_RS06695 and LAC30SC_RS10285

2. phosphate-transporting ATPase (rxn05145_c0), EC 3.6.3.27, 3.A.1.7.-, 7.3.2.1
   H2O [cytosol] + ATP [cytosol] + Phosphate [extracellular space] ⇌ ADP [cytosol] + 2 Phosphate [cytosol] + H+ [cytosol]
   Genes: LAC30SC_RS07425 and LAC30SC_RS01820 and LAC30SC_RS01830 and LAC30SC_RS07440 and LAC30SC_RS07430 and LAC30SC_RS01815 and LAC30SC_RS07435 and LAC30SC_RS01835

3. zinc transport via ABC system (rxn05150_c0), EC 3.A.1.15.-, 7.2.2.s
   H2O [cytosol] + ATP [cytosol] + Zn2+ [extracellular space] → ADP [cytosol] + Phosphate [cytosol] + Zn2+ [cytosol] + H+ [cytosol]
   Genes: LAC30SC_RS08600 and LAC30SC_RS09390 and LAC30SC_RS09385 and LAC30SC_RS09395

4. ATP phosphohydrolase (ferric-ion-transporting) (rxn05195_c0), EC 3.6.3.30, 7.2.2.e
   H2O [cytosol] + ATP [cytosol] + fe3 [extracellular space] → ADP [cytosol] + Phosphate [cytosol] + H+ [cytosol] + fe3 [cytosol]

5. Mercury (Hg+2) ABC transporter (rxn10343_c0)
   H2O [cytosol] + ATP [cytosol] + Hg2+ [cytosol] → ADP [cytosol] + Phosphate [cytosol] + H+ [cytosol] + Hg2+ [extracellular space]
   Genes: LAC30SC_RS06695 and LAC30SC_RS10285

6. Hydrogen sulfide oxidation (rxn08688_c0)
   Sulfate + H+ → 2 O2 + H2S  (cytosol)

Genes: LAC30SC_RS06695, LAC30SC_RS10285, LAC30SC_RS07425, LAC30SC_RS01820, LAC30SC_RS01830, LAC30SC_RS07440, LAC30SC_RS07430, LAC30SC_RS01815, LAC30SC_RS07435, LAC30SC_RS01835, LAC30SC_RS08600, LAC30SC_RS09390, LAC30SC_RS09385, LAC30SC_RS09395